One subsystem of Psychrobacter_sp_A1_bc48_testmultiplegenomes (TheMEMOLab/SalmonMicrobialGenomeAtlas_SMGA), a genome-scale metabolic model of an organism or community that the file does not name: 21 reactions and 24 genes.
The model file names no subsystems; reactions are grouped by the subsystem or pathway that their identifiers have in BiGG, VMH, KEGG or MetaCyc, so a group may be only a fragment of its pathway.

1. urea 1 carboxylate amidohydrolase, EC 3.5.1.54
   H2O + 3 H+ + Allophanate => 2 CO2 + 2 Ammonium  (cytosol)
   Genes: Psychrobacter_sp._A1_bc48__testmultiplegenomes.RAST.CDS.317

2. L Arginine iminohydrolase, EC 3.5.3.6
   H2O + L-Arginine => Ammonium + L-Citrulline  (cytosol)
   Genes: Psychrobacter_sp._A1_bc48__testmultiplegenomes.RAST.CDS.1472

3. 4 Aminobutyraldehyde NAD plus oxidoreductase, EC 1.2.1.3
   H2O + Nicotinamide adenine dinucleotide phosphate + 4-Aminobutanal => 2 H+ + Nicotinamide adenine dinucleotide phosphate - reduced + 4-Aminobutanoate  (cytosol)
   Genes: Psychrobacter_sp._A1_bc48__testmultiplegenomes.RAST.CDS.2112 or Psychrobacter_sp._A1_bc48__testmultiplegenomes.RAST.CDS.2547 or Psychrobacter_sp._A1_bc48__testmultiplegenomes.RAST.CDS.1522

4. N2 Acetyl L ornithine 2 oxoglutarate aminotransferase, EC 2.6.1.11
   2-Oxoglutarate + N2-Acetyl-L-ornithine <=> L-Glutamate + N-Acetyl-L-glutamate 5-semialdehyde  (cytosol)
   Genes: Psychrobacter_sp._A1_bc48__testmultiplegenomes.RAST.CDS.1696

5. ATP L glutamate 5 phosphotransferase, EC 2.7.2.11
   ATP + L-Glutamate => ADP + L-Glutamate 5-phosphate  (cytosol)
   Genes: Psychrobacter_sp._A1_bc48__testmultiplegenomes.RAST.CDS.2424

6. L glutamate 5 semialdehyde NADP plus 5 oxidoreductase phosphorylating, EC 1.2.1.41
   H+ + Nicotinamide adenine dinucleotide phosphate - reduced + L-Glutamate 5-phosphate => Phosphate + Nicotinamide adenine dinucleotide phosphate + L-Glutamate 5-semialdehyde  (cytosol)
   Genes: Psychrobacter_sp._A1_bc48__testmultiplegenomes.RAST.CDS.638 or Psychrobacter_sp._A1_bc48__testmultiplegenomes.RAST.CDS.639

7. L Glutamate 5 semialdehyde NAD plus oxidoreductase, EC 1.2.1.88, 1.5.1.12
   H2O + Nicotinamide adenine dinucleotide + L-Glutamate 5-semialdehyde => 2 H+ + Nicotinamide adenine dinucleotide - reduced + L-Glutamate  (cytosol)
   Genes: Psychrobacter_sp._A1_bc48__testmultiplegenomes.RAST.CDS.2050 or Psychrobacter_sp._A1_bc48__testmultiplegenomes.RAST.CDS.2049

8. acetyl CoA L glutamate N acetyltransferase, EC 2.3.1.1
   L-Glutamate + Acetyl-CoA => H+ + Coenzyme A + N-Acetyl-L-glutamate  (cytosol)
   Genes: (Psychrobacter_sp._A1_bc48__testmultiplegenomes.RAST.CDS.1976 or Psychrobacter_sp._A1_bc48__testmultiplegenomes.RAST.CDS.110) or (Psychrobacter_sp._A1_bc48__testmultiplegenomes.RAST.CDS.2661 or Psychrobacter_sp._A1_bc48__testmultiplegenomes.RAST.CDS.3062)

9. N2 Acetyl L ornithine L glutamate N acetyltransferase, EC 2.3.1.35
   L-Glutamate + N2-Acetyl-L-ornithine <=> N-Acetyl-L-glutamate + Ornithine  (cytosol)
   Genes: Psychrobacter_sp._A1_bc48__testmultiplegenomes.RAST.CDS.1976

10. ATP N acetyl L glutamate 5 phosphotransferase, EC 2.7.2.8
   ATP + N-Acetyl-L-glutamate <=> ADP + N-Acetyl-L-glutamyl 5-phosphate  (cytosol)
   Genes: Psychrobacter_sp._A1_bc48__testmultiplegenomes.RAST.CDS.937

11. N acetyl L glutamate 5 semialdehyde NADP plus 5 oxidoreductase phosphrylating, EC 1.2.1.38
   H+ + Nicotinamide adenine dinucleotide phosphate - reduced + N-Acetyl-L-glutamyl 5-phosphate => Phosphate + Nicotinamide adenine dinucleotide phosphate + N-Acetyl-L-glutamate 5-semialdehyde  (cytosol)
   Genes: Psychrobacter_sp._A1_bc48__testmultiplegenomes.RAST.CDS.2422

12. L ornithine carboxy lyase putrescine forming, EC 4.1.1.17
   H+ + Ornithine => CO2 + Putrescine  (cytosol)
   Genes: Psychrobacter_sp._A1_bc48__testmultiplegenomes.RAST.CDS.254

13. carboxyspermidine NADP plus oxidoreductase, EC 1.5.1.-, 1.5.1.43
   H+ + Nicotinamide adenine dinucleotide phosphate - reduced + Putrescine + L-Aspartate 4-semialdehyde <=> H2O + Nicotinamide adenine dinucleotide phosphate + Carboxyspermidine  (cytosol)
   Genes: Psychrobacter_sp._A1_bc48__testmultiplegenomes.RAST.CDS.1554

14. carboxyspermidine carboxy lyase spermidine forming, EC 4.1.1.-, 4.1.1.96
   H+ + Carboxyspermidine => CO2 + Spermidine  (cytosol)
   Genes: Psychrobacter_sp._A1_bc48__testmultiplegenomes.RAST.CDS.1553

15. L ornithine ammonia lyase cyclizing L proline forming, EC 4.3.1.12
   Ornithine => Ammonium + L-Proline  (cytosol)
   Genes: Psychrobacter_sp._A1_bc48__testmultiplegenomes.RAST.CDS.2033

16. L Proline NAD plus 5 oxidoreductase, EC 1.5.1.2
   Nicotinamide adenine dinucleotide + L-Proline <=> 2 H+ + Nicotinamide adenine dinucleotide - reduced + 1-Pyrroline-5-carboxylate  (cytosol)
   Genes: Psychrobacter_sp._A1_bc48__testmultiplegenomes.RAST.CDS.463

17. L Proline NADP plus 5 oxidoreductase, EC 1.5.1.2
   Nicotinamide adenine dinucleotide phosphate + L-Proline <=> 2 H+ + Nicotinamide adenine dinucleotide phosphate - reduced + 1-Pyrroline-5-carboxylate  (cytosol)
   Genes: Psychrobacter_sp._A1_bc48__testmultiplegenomes.RAST.CDS.463

18. Proline dehydrogenase, EC 1.5.99.8
   Flavin adenine dinucleotide oxidized + L-Proline <=> Flavin adenine dinucleotide reduced + 1-Pyrroline-5-carboxylate  (cytosol)
   Genes: Psychrobacter_sp._A1_bc48__testmultiplegenomes.RAST.CDS.2049 or Psychrobacter_sp._A1_bc48__testmultiplegenomes.RAST.CDS.2050

19. Carbamoyl phosphate L ornithine carbamoyltransferase, EC 2.1.3.3
   Carbamoyl phosphate + Ornithine => H+ + Phosphate + L-Citrulline  (cytosol)
   Genes: Psychrobacter_sp._A1_bc48__testmultiplegenomes.RAST.CDS.1603 or Psychrobacter_sp._A1_bc48__testmultiplegenomes.RAST.CDS.1471

20. R03314
   L-Glutamate 5-semialdehyde => H2O + H+ + 1-Pyrroline-5-carboxylate  (cytosol)
   Genes: unknown gene

21. 4 aminobutanal NAD plus 1 oxidoreductase, EC 1.2.1.-, 1.2.1.19, 1.2.1.3
   H2O + Nicotinamide adenine dinucleotide + 4-Aminobutanal => 2 H+ + Nicotinamide adenine dinucleotide - reduced + 4-Aminobutanoate  (cytosol)
   Genes: Psychrobacter_sp._A1_bc48__testmultiplegenomes.RAST.CDS.1522 or Psychrobacter_sp._A1_bc48__testmultiplegenomes.RAST.CDS.2547 or Psychrobacter_sp._A1_bc48__testmultiplegenomes.RAST.CDS.2112

Subsystem: Arginine and proline metabolism